One subsystem of GCF_001425355 (apachecolab/GEM-Generation-Pipeline), a genome-scale metabolic model of an organism or community that the file does not name: 10 reactions and 12 genes.
The model file names no subsystems; reactions are grouped by the subsystem or pathway that their identifiers have in BiGG, VMH, KEGG or MetaCyc, so a group may be only a fragment of its pathway.

- NADP+ + D-Serine <-> 2-Aminomalonate semialdehyde + H+ + NADPH in the cytosol. D-serine dehydrogenase, encoded by WP_055985850.1.
- NADP+ + L-Serine <-> 2-Aminomalonate semialdehyde + H+ + NADPH in the cytosol. L-serine dehydrogenase (EC 1.1.1.276), encoded by WP_055985850.1.
- 3-Phospho-D-glycerate + NAD+ -> 3-Phosphohydroxypyruvate + H+ + NADH in the cytosol. Phosphoglycerate dehydrogenase (EC 1.1.1.95), encoded by WP_055978846.1 or WP_055980121.1 or WP_055986873.1.
- 3-Phosphohydroxypyruvate + L-Glutamate -> 2-Oxoglutarate + O-Phospho-L-serine in the cytosol. Phosphoserine transaminase (EC 2.6.1.52), encoded by WP_055978844.1.
- H2O + O-Phospho-L-serine -> Phosphate + L-Serine in the cytosol. Phosphoserine phosphatase (L-serine) (EC 3.1.3.3), encoded by WP_055982962.1.
- L-Serine + 5,6,7,8-Tetrahydrofolate <-> Glycine + H2O + 5,10-Methylenetetrahydrofolate in the cytosol. Glycine hydroxymethyltransferase, reversible (EC 2.1.2.1), encoded by WP_055984656.1.
- Acetyl-CoA + Glycine <-> L-2-Amino-3-oxobutanoate + CoA in the cytosol. Glycine C-acetyltransferase (EC 2.3.1.29, 2.3.1.37), encoded by WP_055978910.1 or WP_055981390.1.
- L-Serine -> Ammonium + Pyruvate in the cytosol. L-serine deaminase (EC 4.3.1.15, 4.3.1.17, 4.3.1.19), encoded by WP_055983252.1.
- H2O + O2 + Sarcosine -> Formaldehyde + Glycine + Hydrogen peroxide in the cytosol. Sarcosine oxidase (EC 1.5.3.1), encoded by WP_055979054.1.
- NAD+ + L-Threonine -> L-2-Amino-3-oxobutanoate + H+ + NADH in the cytosol. L-threonine dehydrogenase (EC 1.1.1.103), encoded by WP_055980175.1.

Genes: WP_055985850.1, WP_055984656.1, WP_055978910.1, WP_055981390.1, WP_055978846.1, WP_055980121.1, WP_055986873.1, WP_055978844.1, WP_055982962.1, WP_055979054.1, WP_055983252.1, WP_055980175.1

Subsystem: Glycine and Serine Metabolism